Transport, extracellular in an organism or community that the file does not name
Subsystem of M10_S153.asm1 (Gibbons-Lab/2023_cdiff_venturelli), a genome-scale metabolic model of an organism or community that the file does not name. It holds 31 reactions and 61 genes.
The model file names no subsystems; reactions are grouped by the subsystem or pathway that their identifiers have in BiGG, VMH, KEGG or MetaCyc, so a group may be only a fragment of its pathway.

1. 2 Methylbutanal transport  extracellular
   2 methylbutyraldehyde [cytosol] ⇌ 2 methylbutyraldehyde [extracellular space]

2. Acetaldehyde reversible transport
   Acetaldehyde [extracellular space] ⇌ Acetaldehyde [cytosol]
   Genes: none (spontaneous)

3. Transport of N-Acetyl-L-Glutamate, Diffusion
   N-Acetyl-L-glutamate [cytosol] ⇌ N-Acetyl-L-glutamate [extracellular space]

4. N-acetylneuraminate proton symport
   N-Acetylneuraminate [extracellular space] + H+ [extracellular space] → N-Acetylneuraminate [cytosol] + H+ [cytosol]
   Genes: M10_S153_k141_77_174

5. Alanine-Sodium symporter
   L-Alanine [extracellular space] + Sodium [extracellular space] → L-Alanine [cytosol] + Sodium [cytosol]
   Genes: M10_S153_k141_62_39 or M10_S153_k141_77_305 or M10_S153_k141_77_459

6. L arabinoase extracellular transport
   L-Arabinose [extracellular space] ⇌ L-Arabinose [cytosol]

7. L arganine reversible transport via proton symport
   L-Arginine [extracellular space] + H+ [extracellular space] → L-Arginine [cytosol] + H+ [cytosol]
   Genes: M10_S153_k141_112_29

8. Benzoate transport (diffusion)
   Benzoate [extracellular space] ⇌ Benzoate [cytosol]
   Genes: none (spontaneous)

9. Deoxycytidine transport in via proton symport
   Deoxycytidine [extracellular space] + H+ [extracellular space] → Deoxycytidine [cytosol] + H+ [cytosol]

10. Ethanolamine transport via diffusion  extracellular
   Ethanolamine [extracellular space] ⇌ Ethanolamine [cytosol]
   Genes: M10_S153_k141_48_120 or M10_S153_k141_71_85

11. Iron  II  transport
   Fe2+ [extracellular space] → Fe2+ [cytosol]
   Genes: M10_S153_k141_112_234 or M10_S153_k141_15_21 or M10_S153_k141_15_22 or M10_S153_k141_15_23 or M10_S153_k141_18_135 or M10_S153_k141_18_136 or M10_S153_k141_50_92 or M10_S153_k141_50_95 or M10_S153_k141_50_96 or M10_S153_k141_57_107 or M10_S153_k141_69_25 or M10_S153_k141_71_11 or M10_S153_k141_77_618

12. Transport of N-Formimidoyl-L-Glutamate
   N-Formimidoyl-L-glutamate [cytosol] ⇌ N-Formimidoyl-L-glutamate [extracellular space]

13. Formate transport via diffusion
   Formate [cytosol] → Formate [extracellular space]
   Genes: M10_S153_k141_50_207

14. Fructose transport via PEP:Pyr PTS (f6p generating)
   D-Fructose [extracellular space] + Phosphoenolpyruvate [cytosol] → D-Fructose 6-phosphate [cytosol] + Pyruvate [cytosol]
   Genes: M10_S153_k141_66_40 or (M10_S153_k141_75_40 and M10_S153_k141_75_41) or (M10_S153_k141_77_466 and M10_S153_k141_83_10 and M10_S153_k141_83_9) or (M10_S153_k141_83_85 and M10_S153_k141_83_86 and M10_S153_k141_83_87) or (M10_S153_k141_23_42 and M10_S153_k141_23_44 and M10_S153_k141_23_45 and M10_S153_k141_23_46) or (M10_S153_k141_30_110 and M10_S153_k141_30_111 and M10_S153_k141_30_112 and M10_S153_k141_30_113) or (M10_S153_k141_50_100 and M10_S153_k141_50_101 and M10_S153_k141_50_98 and M10_S153_k141_50_99) or (M10_S153_k141_83_5 and M10_S153_k141_83_6 and M10_S153_k141_83_7 and M10_S153_k141_83_8)

15. Guanine transport
   Guanine [extracellular space] ⇌ Guanine [cytosol]
   Genes: M10_S153_k141_83_21

16. H2O transport via diffusion
   H2O [extracellular space] ⇌ H2O [cytosol]
   Genes: none (spontaneous)

17. Potassium reversible transport  via proton symport
   H+ [extracellular space] + Potassium [extracellular space] → H+ [cytosol] + Potassium [cytosol]
   Genes: M10_S153_k141_48_71

18. Maltose transport in via proton symport
   H+ [extracellular space] + Maltose [extracellular space] → H+ [cytosol] + Maltose [cytosol]
   Genes: M10_S153_k141_77_174

19. D mannose transport in via proton symport
   H+ [extracellular space] + D-Mannose [extracellular space] → H+ [cytosol] + D-Mannose [cytosol]
   Genes: M10_S153_k141_77_174

20. Nicotinic acid transport
   Nicotinate [extracellular space] ⇌ Nicotinate [cytosol]
   Genes: M10_S153_k141_77_476

21. Sodium proton antiporter  HNA is 11
   H+ [extracellular space] + Sodium [cytosol] → H+ [cytosol] + Sodium [extracellular space]
   Genes: M10_S153_k141_112_333 or M10_S153_k141_30_71 or M10_S153_k141_55_57 or M10_S153_k141_77_52 or M10_S153_k141_77_642

22. NO transport (diffusion)
   Nitric oxide [extracellular space] ⇌ Nitric oxide [cytosol]

23. Octadecenoate  n C181  transport in via uniport
   Octadecenoate (n-C18:1) [extracellular space] ⇌ Octadecenoate (n-C18:1) [cytosol]

24. Heme transport
   Protoheme [extracellular space] ⇌ Protoheme [cytosol]

25. Putrescine/ornithine antiporter
   Ornithine [cytosol] + Putrescine [extracellular space] ⇌ Ornithine [extracellular space] + Putrescine [cytosol]
   Genes: M10_S153_k141_77_258

26. Spermidine transport in via proton antiport
   H+ [extracellular space] + Spermidine [cytosol] → H+ [cytosol] + Spermidine [extracellular space]

27. Succinate transport via proton symport
   H+ [extracellular space] + Succinate [extracellular space] → H+ [cytosol] + Succinate [cytosol]
   Genes: M10_S153_k141_77_565

28. Sucrose transport in via proton symport
   H+ [extracellular space] + Sucrose [extracellular space] → H+ [cytosol] + Sucrose [cytosol]
   Genes: M10_S153_k141_77_174

29. Thymine reversible transport via facilated diffusion
   Thymine [extracellular space] ⇌ Thymine [cytosol]
   Genes: M10_S153_k141_83_21

30. Uracil transport via facilated diffusion
   Uracil [extracellular space] ⇌ Uracil [cytosol]
   Genes: M10_S153_k141_83_21

31. D xylose reversible transport
   D-Xylose [extracellular space] ⇌ D-Xylose [cytosol]
   Genes: M10_S153_k141_40_16 or (M10_S153_k141_112_57 and M10_S153_k141_112_58 and M10_S153_k141_112_59 and M10_S153_k141_112_60)